One subsystem of HOT1A3_RAST_annotation_gapfill_model_SEED_model (wosnat/HOT1A3-model), a genome-scale metabolic model of an organism or community that the file does not name: 3 reactions and 7 genes.
The model file names no subsystems; reactions are grouped by the subsystem or pathway that their identifiers have in BiGG, VMH, KEGG or MetaCyc, so a group may be only a fragment of its pathway.

- NAD + trans-3-Chloro-2-propene-1-ol <=> NADH + H+ + 3-Chloroallyl aldehyde in the cytosol_0. trans-3-Chloro-2-propene-1-ol:NAD+ oxidoreductase (EC 1.1.1.1), encoded by ACZ81_RS02770 or ACZ81_RS07000 or ACZ81_RS08955 or ACZ81_RS01595 or ACZ81_RS15785.
- NAD + cis-3-Chloro-2-propene-1-ol <=> NADH + H+ + cis-3-Chloroallyl aldehyde in the cytosol_0. cis-3-Chloro-2-propene-1-ol:NAD+ oxidoreductase (EC 1.1.1.1), encoded by ACZ81_RS02770 or ACZ81_RS07000 or ACZ81_RS08955 or ACZ81_RS01595 or ACZ81_RS15785.
- H2O + Dichloromethane <=> Formaldehyde + 2 H+ + 2 Cl- in the cytosol_0. dichloromethane chloride lyase adding H2O chloride hydrolysing formaldehyde forming (EC 4.5.1.3), encoded by ACZ81_RS14140 or ACZ81_RS01835.

Subsystem: Chloroalkane and chloroalkene degradation